One subsystem of 16bestgem Ectocarpus sp6 SP, a genome-scale metabolic model of Ectocarpus: 3 reactions and 4 genes.

1. glutamate formimidoyltransferase
   N-formimino-L-glutamate + a tetrahydrofolate => 5-formimidoyltetrahydrofolate + L-glutamate  (cytosol)
   Genes: Ecto_sp6_S_contig11_1429_1

2. formimidoyltetrahydrofolate cyclodeaminase
   5-formimidoyltetrahydrofolate + 2 H+ <=> ammonium + a 5,10-methenyltetrahydrofolate  (cytosol)
   Genes: Ecto_sp6_S_contig11_1429_1

3. 5,10-Methenyltetrahydrofolate 5-hydrolase(decyclizing)
   a 5,10-methenyltetrahydrofolate + H2O <=> an N10-formyltetrahydrofolate + H+  (cytosol)
   Genes: (Ecto_sp6_S_contig31_9456_1) or (Ecto_sp6_S_contig59_14439_1) or (Ecto_sp6_S_contig72_16372_1)

Genes: Ecto_sp6_S_contig11_1429_1, Ecto_sp6_S_contig31_9456_1, Ecto_sp6_S_contig59_14439_1, Ecto_sp6_S_contig72_16372_1

Subsystem: L-histidine degradation III